Pentose and glucuronate interconversions in Streptococcus pneumoniae EU NP02
Subsystem of AGORA2 Streptococcus pneumoniae EU NP02, a genome-scale metabolic model of Streptococcus pneumoniae EU NP02, version 2.01. It holds 6 reactions and 5 genes.

1. L-arabinitol:NADP oxidoreductase (ABTOXy), EC 1.1.1.21
   L-arabinitol + NADP+ ⇌ L-arabinose + H+ + NADPH  (cytosol)
   Genes: CN67_RS06730 or CN67_RS11685

2. L-arabinose isomerase (ARAI), EC 5.3.1.4
   L-arabinose ⇌ L-Ribulose  (cytosol)

3. 2-dehydro-3-deoxygluconokinase (DDGLK), EC 2.7.1.178, 2.7.1.45
   2-Dehydro-3-deoxy-D-gluconate + ATP → 2-Dehydro-3-deoxy-D-gluconate 6-phosphate + ADP + H+  (cytosol)
   Genes: CN67_RS04750

4. L-ribulose-5-phosphate 3-epimerase (RB5PE), EC 5.1.3.22, 5.-.-.-
   L-Ribulose 5-phosphate ⇌ L-Xylulose 5-phosphate  (cytosol)
   Genes: 760878.3.1918_38.peg

5. L-ribulose-phosphate 4-epimerase (RBP4E), EC 5.1.3.4
   L-Ribulose 5-phosphate ⇌ D-xylulose 5-phosphate(2-)  (cytosol)
   Genes: CN67_RS12650

6. xylose isomerase (XYLI1), EC 5.3.1.5
   aldehydo-D-xylose ⇌ D-xylulose  (cytosol)